m9-EX_fer_e:2.91Context_Model (extrevaro/e-merlin): Glyoxylate Metabolism
Organism: Pseudomonas putida KT2440
4 reactions and 4 genes.
The model file names no subsystems; reactions are grouped by the subsystem or pathway that their identifiers have in BiGG, VMH, KEGG or MetaCyc, so a group may be only a fragment of its pathway.

1. Glyoxalate carboligase, EC 4.1.1.47
   2 Glyoxylate + H+ → 2-Hydroxy-3-oxopropanoate + CO2  (cytosol)
   Genes: PP_4297

2. Glycerate kinase, EC 2.7.1.31
   ATP C10H12N5O13P3 + (R)-Glycerate → 3-Phospho-D-glycerate + ADP C10H12N5O10P2 + H+  (cytosol)
   Genes: PP_3178

3. Glycolate dehydrogenase (NAD), EC 1.1.1.26, 1.1.1.29, 1.1.1.79
   Glyoxylate + H+ + NADH → Glycolate C2H3O3 + NAD+  (cytosol)
   Genes: PP_0762

4. Glycolate dehydrogenase (NADP), EC 1.1.1.79
   Glyoxylate + H+ + NADPH → Glycolate C2H3O3 + NADP+  (cytosol)
   Genes: PP_4300

Genes: PP_4297, PP_3178, PP_0762, PP_4300